AGORA 1.03 Eubacterium siraeum DSM 15702: Thiamine metabolism
Organism: Eubacterium siraeum DSM 15702
6 reactions and 7 genes.

- 4-Methyl-5-(2-hydroxyethyl)-thiazole + ATP -> 4-Methyl-5-(2-phosphoethyl)-thiazole + ADP + H+ in the cytosol. hydroxyethylthiazole kinase (EC 2.7.1.50), encoded by 428128.7.peg.626.
- 2-Methyl-4-amino-5-hydroxymethylpyrimidine diphosphate + 4-Methyl-5-(2-phosphoethyl)-thiazole + H+ -> Diphosphate + Thiamin monophosphate in the cytosol. thiamine-phosphate diphosphorylase (EC 2.5.1.3), encoded by 428128.7.peg.2369.
- 4-Amino-5-hydroxymethyl-2-methylpyrimidine + ATP -> 4-Amino-2-methyl-5-phosphomethylpyrimidine + ADP + H+ in the cytosol. hydroxymethylpyrimidine kinase (ATP) (EC 2.7.1.49), encoded by 428128.7.peg.2370.
- 4-Amino-2-methyl-5-phosphomethylpyrimidine + ATP -> 2-Methyl-4-amino-5-hydroxymethylpyrimidine diphosphate + ADP in the cytosol. phosphomethylpyrimidine kinase (EC 2.7.4.7), encoded by 428128.7.peg.2370.
- ATP + L-cysteine + 1-deoxy-D-xylulose 5-phosphate + L-tyrosine -> 4-Hydroxy-benzyl alcohol + 4-Methyl-5-(2-phosphoethyl)-thiazole + L-alanine + AMP + CO2 + H2O + H+ + Diphosphate in the cytosol. thiazole phosphate synthesis, encoded by (428128.7.peg.1021 and 428128.7.peg.892) or 428128.7.peg.2195.
- ATP + Thiamin -> AMP + H+ + Thiamine diphosphate in the cytosol. Thiamin Pyrophosphokinase (Ec 2.7.6.2), encoded by 428128.7.peg.1748.

Genes: 428128.7.peg.626, 428128.7.peg.2370, 428128.7.peg.1021, 428128.7.peg.892, 428128.7.peg.2195, 428128.7.peg.1748, 428128.7.peg.2369